170187.11 (emmamglass/Bacterial_Pathogens_GENRE_Database): Propanoate metabolism
Organism: Streptococcus pneumoniae TIGR4
5 reactions and 7 genes.
The model file names no subsystems; reactions are grouped by the subsystem or pathway that their identifiers have in BiGG, VMH, KEGG or MetaCyc, so a group may be only a fragment of its pathway.
Identifiers like achr:C2U31_11105 are KEGG genes, often of other species, which seem to stand in for this genome's matching genes.

- Propionate + ATP <=> ADP + Propionyl phosphate in the cytosol. ATP:propanoate phosphotransferase (EC 2.7.2.1, 2.7.2.15), encoded by achr:C2U31_11105 or spn:SP_2044.
- Phosphate + Propionyl-CoA <=> Propionyl phosphate + CoA in the cytosol. PTAALT-RXN (EC 2.3.1.-, 2.3.1.222, 2.3.1.8), encoded by spn:SP_1100 or fop:FNB79_15840.
- 2-Hydroxybutyrate + NAD <=> NADH + H+ + 2-Oxobutyrate in the cytosol. 2-Hydroxybutyrate:NAD+ oxidoreductase (EC 1.1.1.27), encoded by spn:SP_1220.
- 2-Oxobutyrate + CoA <=> Propionyl-CoA + Formate in the cytosol. 2-Oxobutanoate formate lyase (EC 2.3.1.-, 2.3.1.54), encoded by spn:SP_0459 or spn:SP_0251.
- D-methylmalonyl-CoA + Pyruvate <=> Oxaloacetate + Propionyl-CoA in the cytosol. (S)-2-Methyl-3-oxopropanoyl-CoA:pyruvate carboxyltransferase (EC 2.1.3.1), no gene assigned.